AGORA2 Acinetobacter baumannii ATCC 19606: Tyrosine metabolism
Organism: Acinetobacter baumannii ATCC 19606
9 reactions and 16 genes.

1. 5 carboxymethyl 2 hydroxymuconate delta isomerase, EC 5.3.3.10
   5-Carboxymethyl-2-hydroxymuconate ⇌ 5-Carboxy-2-oxohept-3-enedioate  (cytosol)
   Genes: DJ41_RS16850

2. Arogenate dehydrogenase (NAD+), EC 1.3.1.43
   L-Arogenate + NAD+ ⇌ CO2 + NADH + L-tyrosine  (cytosol)
   Genes: 575584.3.492_23_6.peg

3. Tyrosine Transaminase, EC 2.6.1.1, 2.6.1.5, 2.6.1.57, 2.6.1.9
   2-Oxoglutarate + L-tyrosine ⇌ 3-(4-hydroxyphenyl)pyruvate + L-glutamate  (cytosol)
   Genes: 575584.3.1111_21.peg or 575584.3.1165_20.peg or 575584.3.1973_21.peg or 575584.3.2327_21.peg or 575584.3.3184_16.peg or 575584.3.3304_21.peg or 575584.3.3367_21.peg or 575584.3.472_21.peg or 575584.3.588_21.peg or 575584.3.621_21.peg or 575584.3.637_21.peg

4. 4-Hydroxyphenylpyruvate:Oxygen Oxidoreductase, EC 1.13.11.27
   3-(4-hydroxyphenyl)pyruvate + O2 → CO2 + homogentisate  (cytosol)
   Genes: DJ41_RS10815

5. indolepyruvate ferredoxin oxidoreductase (hydroxyphenylpyvurate), EC 1.2.7.8
   3-(4-hydroxyphenyl)pyruvate + CoA + Oxidized ferredoxin + H+ ⇌ CO2 + Reduced ferredoxin + 4-Hydroxyphenylacetyl-CoA  (cytosol)

6. phenylacetate-CoA ligase (hydroxyphenylacetate), EC 6.2.1.-
   4-hydroxyphenylacetate + ATP + CoA ⇌ AMP + 4-Hydroxyphenylacetyl-CoA + Diphosphate  (cytosol)

7. prephenate dehydrogenase, EC 1.3.1.12
   NAD+ + Prephenate → 3-(4-hydroxyphenyl)pyruvate + CO2 + NADH  (cytosol)
   Genes: 575584.3.492_23_6.peg

8. PrephenateNADP+ oxidoreductase(decarboxylating), EC 1.3.1.13
   NADP+ + Prephenate → 3-(4-hydroxyphenyl)pyruvate + CO2 + NADPH  (cytosol)
   Genes: DJ41_RS15890

9. Tyramine:Oxygen Oxidoreductase (Deaminating) (Flavin-Containing) (Cytosol), EC 1.4.3.21, 1.4.3.4, 1.4.9.2, 1.4.99.4
   H2O + O2 + Tyramine → (4-hydroxyphenyl)acetaldehyde + Hydrogen peroxide + Ammonium  (cytosol)
   Genes: DJ41_RS17970